Histidine metabolism in an organism or community that the file does not name
Subsystem of E. coli iJR904 (bioasp/meneco-pp), a genome-scale metabolic model of an organism or community that the file does not name. It holds 8 reactions.
The model file names no subsystems; reactions are grouped by the subsystem or pathway that their identifiers have in BiGG, VMH, KEGG or MetaCyc, so a group may be only a fragment of its pathway.

1. Imidazole-glycerol-3-phosphate synthase (IG3PS), EC 2.4.2.-, 4.1.3.-, 4.3.2.
   gln-L + 5-[(5-phospho-1-deoxyribulos-1-ylamino)methylideneamino]-1-(5-phosphoribosyl)imidazole-4-carboxamide -> H+ + glu-L + D-erythro-1-(Imidazol-4-yl)glycerol 3-phosphate + 5-Amino-1-(5-Phospho-D-ribosyl)imidazole-4-carboxamide  (cytosol)

2. Histidinol-phosphate transaminase (HSTPT), EC 2.6.1.9
   glu-L + 3-(Imidazol-4-yl)-2-oxopropyl phosphate -> 2-Oxoglutarate + L-Histidinol phosphate  (cytosol)

3. Histidinol-phosphatase (HISTP), EC 3.1.3.15
   H2O + L-Histidinol phosphate -> Phosphate + L-Histidinol  (cytosol)

4. Histidinol dehydrogenase (HISTD), EC 1.1.1.23
   H2O + L-Histidinol + 2 Nicotinamide adenine dinucleotide -> 3 H+ + his-L + 2 Nicotinamide adenine dinucleotide - reduced  (cytosol)

5. Phosphoribosylpyrophosphate synthetase (PRPPS), EC 2.7.6.1
   ATP C10H12N5O13P3 + Alpha-D-Ribose 5-phosphate <-> H+ + AMP C10H12N5O7P + 5-Phospho-alpha-D-ribose 1-diphosphate  (cytosol)

6. ATP phosphoribosyltransferase (ATPPRT), EC 2.4.2.17
   ATP C10H12N5O13P3 + 5-Phospho-alpha-D-ribose 1-diphosphate -> 1-(5-Phosphoribosyl)-ATP + Diphosphate  (cytosol)

7. Phosphoribosyl-ATP pyrophosphatase (PRATPP), EC 3.6.1.31
   H2O + 1-(5-Phosphoribosyl)-ATP -> 1-(5-Phosphoribosyl)-AMP + H+ + Diphosphate  (cytosol)

8. Phosphoribosyl-AMP cyclohydrolase (PRAMPC), EC 3.5.4.19
   H2O + 1-(5-Phosphoribosyl)-AMP -> 1-(5-Phosphoribosyl)-5-[(5-phosphoribosylamino)methylideneamino]imidazole-4-carboxamide  (cytosol)